Biosynthesis of secondary metabolites - Nordella sp. HKS 07 (part 1 of 3)
KEGG pathway noh01110
Organism: Nordella sp. HKS 07 (Prokaryotes > Bacteria > Alphaproteobacteria > Nordella)
The steps and any description are KEGG's general ones. This genome's genes are matched to them by orthology.
Class: Pathway map

## Valine/isoleucine biosynthesis, pyruvate => valine / 2-oxobutanoate => isoleucine (module M00019, complete in this genome)
(1) Pyruvate <=> (S)-2-Acetolactate. (S)-2-Acetolactate + CO2 <=> 2 Pyruvate (R00226, EC 2.2.1.6). Catalysed by acetolactate synthase I/II/III large subunit: G5V57_00195, G5V57_09715, G5V57_16715, G5V57_30965, G5V57_31770; acetolactate synthase I/III small subunit: ilvN (G5V57_31765).
(2) (S)-2-Acetolactate <=> 3-Hydroxy-3-methyl-2-oxobutanoic acid (R05071, EC 1.1.1.86). Catalysed by ketol-acid reductoisomerase: ilvC (G5V57_31720).
(3) 3-Hydroxy-3-methyl-2-oxobutanoic acid <=> (R)-2,3-Dihydroxy-3-methylbutanoate. (R)-2,3-Dihydroxy-3-methylbutanoate + NADP+ <=> 3-Hydroxy-3-methyl-2-oxobutanoic acid + NADPH + H+ (R04440, EC 1.1.1.86). Catalysed by ketol-acid reductoisomerase: ilvC.
* Alternative to steps 2-3: (S)-2-Acetolactate => (R)-2,3-Dihydroxy-3-methylbutanoate. (R)-2,3-Dihydroxy-3-methylbutanoate + NADP+ <=> (S)-2-Acetolactate + NADPH + H+ (R04439, EC 1.1.1.86). Catalysed by ketol-acid reductoisomerase: ilvC.
(4) (R)-2,3-Dihydroxy-3-methylbutanoate <=> 3-Methyl-2-oxobutanoic acid. (R)-2,3-Dihydroxy-3-methylbutanoate <=> 3-Methyl-2-oxobutanoic acid + H2O (R04441, EC 4.2.1.9). Catalysed by dihydroxy-acid dehydratase: ilvD (G5V57_27985), ilvD (G5V57_29250).
(5) 3-Methyl-2-oxobutanoic acid <=> L-Valine. L-Valine + 2-Oxoglutarate <=> 3-Methyl-2-oxobutanoic acid + L-Glutamate (R01214, EC 2.6.1.42). Catalysed by branched-chain amino acid aminotransferase: G5V57_01175, G5V57_02310, G5V57_16940.
(6) New starting compound: 2-Oxobutanoate <=> (S)-2-Aceto-2-hydroxybutanoate. Pyruvate + 2-Oxobutanoate <=> (S)-2-Aceto-2-hydroxybutanoate + CO2 (R08648, EC 2.2.1.6). Catalysed by acetolactate synthase I/II/III large subunit: G5V57_00195, G5V57_09715, G5V57_16715, G5V57_30965, G5V57_31770; acetolactate synthase I/III small subunit: ilvN.
(7) (S)-2-Aceto-2-hydroxybutanoate <=> (R)-3-Hydroxy-3-methyl-2-oxopentanoate (R05069, EC 1.1.1.86). Catalysed by ketol-acid reductoisomerase: ilvC.
(8) (R)-3-Hydroxy-3-methyl-2-oxopentanoate <=> (R)-2,3-Dihydroxy-3-methylpentanoate. (R)-2,3-Dihydroxy-3-methylpentanoate + NADP+ <=> (R)-3-Hydroxy-3-methyl-2-oxopentanoate + NADPH + H+ (R05068, EC 1.1.1.86). Catalysed by ketol-acid reductoisomerase: ilvC.
(9) (R)-2,3-Dihydroxy-3-methylpentanoate <=> (S)-3-Methyl-2-oxopentanoic acid. (R)-2,3-Dihydroxy-3-methylpentanoate <=> (S)-3-Methyl-2-oxopentanoic acid + H2O (R05070, EC 4.2.1.9). Catalysed by dihydroxy-acid dehydratase: ilvD.
(10) (S)-3-Methyl-2-oxopentanoic acid <=> L-Isoleucine. L-Isoleucine + 2-Oxoglutarate <=> (S)-3-Methyl-2-oxopentanoic acid + L-Glutamate (R02199, EC 2.6.1.42). Catalysed by branched-chain amino acid aminotransferase: G5V57_01175, G5V57_02310, G5V57_16940.

## Shikimate pathway, phosphoenolpyruvate + erythrose-4P => chorismate (module M00022, complete in this genome)
(1) Phosphoenolpyruvate + D-Erythrose 4-phosphate <=> 2-Dehydro-3-deoxy-D-arabino-heptonate 7-phosphate. Phosphoenolpyruvate + D-Erythrose 4-phosphate + H2O <=> 2-Dehydro-3-deoxy-D-arabino-heptonate 7-phosphate + Orthophosphate (R01826, EC 2.5.1.54). Catalysed by 3-deoxy-7-phosphoheptulonate synthase: G5V57_21880.
(2) 2-Dehydro-3-deoxy-D-arabino-heptonate 7-phosphate <=> 3-Dehydroquinate. 2-Dehydro-3-deoxy-D-arabino-heptonate 7-phosphate <=> 3-Dehydroquinate + Orthophosphate (R03083, EC 4.2.3.4). Catalysed by 3-dehydroquinate synthase: G5V57_04970.
(3) 3-Dehydroquinate <=> 3-Dehydroshikimate. 3-Dehydroquinate <=> 3-Dehydroshikimate + H2O (R03084, EC 4.2.1.10). Catalysed by 3-dehydroquinate dehydratase II: G5V57_04395, aroQ (G5V57_25225).
(4) 3-Dehydroshikimate <=> Shikimate. Shikimate + NADP+ <=> 3-Dehydroshikimate + NADPH + H+ (R02413, EC 1.1.1.25). Catalysed by shikimate dehydrogenase: G5V57_11020.
(5) Shikimate <=> Shikimate 3-phosphate. ATP + Shikimate <=> ADP + Shikimate 3-phosphate (R02412, EC 2.7.1.71). Catalysed by shikimate kinase: G5V57_04965.
(6) Shikimate 3-phosphate <=> 5-O-(1-Carboxyvinyl)-3-phosphoshikimate. Phosphoenolpyruvate + Shikimate 3-phosphate <=> Orthophosphate + 5-O-(1-Carboxyvinyl)-3-phosphoshikimate (R03460, EC 2.5.1.19). Catalysed by 3-phosphoshikimate 1-carboxyvinyltransferase: aroA (G5V57_11850).
(7) 5-O-(1-Carboxyvinyl)-3-phosphoshikimate <=> Chorismate. 5-O-(1-Carboxyvinyl)-3-phosphoshikimate <=> Chorismate + Orthophosphate (R01714, EC 4.2.3.5). Catalysed by chorismate synthase: aroC (G5V57_18460).

## Tryptophan biosynthesis, chorismate => tryptophan (module M00023, complete in this genome)
(1) Chorismate <=> Anthranilate. Chorismate + Ammonia <=> Anthranilate + Pyruvate + H2O (R00985, EC 4.1.3.27). Catalysed by anthranilate synthase component I: G5V57_27420; anthranilate synthase component II: G5V57_27415. Alternatively: Chorismate + L-Glutamine <=> Anthranilate + Pyruvate + L-Glutamate (R00986, EC 4.1.3.27). Catalysed by anthranilate synthase component I: G5V57_27420; anthranilate synthase component II: G5V57_27415.
(2) Anthranilate <=> N-(5-Phospho-D-ribosyl)anthranilate. N-(5-Phospho-D-ribosyl)anthranilate + Diphosphate <=> Anthranilate + 5-Phospho-alpha-D-ribose 1-diphosphate (R01073, EC 2.4.2.18). Catalysed by anthranilate phosphoribosyltransferase: trpD (G5V57_27410).
(3) N-(5-Phospho-D-ribosyl)anthranilate <=> 1-(2-Carboxyphenylamino)-1-deoxy-D-ribulose 5-phosphate (R03509, EC 5.3.1.24). Catalysed by phosphoribosylanthranilate isomerase: G5V57_13775.
(4) 1-(2-Carboxyphenylamino)-1-deoxy-D-ribulose 5-phosphate <=> Indoleglycerol phosphate. 1-(2-Carboxyphenylamino)-1-deoxy-D-ribulose 5-phosphate <=> Indoleglycerol phosphate + CO2 + H2O (R03508, EC 4.1.1.48). Catalysed by indole-3-glycerol phosphate synthase: trpC (G5V57_27405).
(5) Indoleglycerol phosphate <=> L-Tryptophan. L-Serine + Indoleglycerol phosphate <=> L-Tryptophan + D-Glyceraldehyde 3-phosphate + H2O (R02722, EC 4.2.1.20). Catalysed by tryptophan synthase alpha chain: G5V57_13765; tryptophan synthase beta chain: trpB (G5V57_13770).

## Leucine biosynthesis, 2-oxoisovalerate => 2-oxoisocaproate (module M00432, complete in this genome)
(1) 3-Methyl-2-oxobutanoic acid + Acetyl-CoA <=> alpha-Isopropylmalate. alpha-Isopropylmalate + CoA <=> Acetyl-CoA + 3-Methyl-2-oxobutanoic acid + H2O (R01213, EC 2.3.3.13). Catalysed by 2-isopropylmalate synthase: G5V57_21955, G5V57_31640.
(2) alpha-Isopropylmalate <=> (2R,3S)-3-Isopropylmalate. alpha-Isopropylmalate <=> 2-Isopropylmaleate + H2O (R03968, EC 4.2.1.33). Catalysed by 3-isopropylmalate/(R)-2-methylmalate dehydratase large subunit: leuC (G5V57_10540); 3-isopropylmalate/(R)-2-methylmalate dehydratase small subunit: leuD (G5V57_10510). Then: (2R,3S)-3-Isopropylmalate <=> 2-Isopropylmaleate + H2O (R04001, EC 4.2.1.33). Catalysed by 3-isopropylmalate/(R)-2-methylmalate dehydratase large subunit: leuC; 3-isopropylmalate/(R)-2-methylmalate dehydratase small subunit: leuD.
(3) (2R,3S)-3-Isopropylmalate => 4-Methyl-2-oxopentanoate. (2R,3S)-3-Isopropylmalate + NAD+ <=> (2S)-2-Isopropyl-3-oxosuccinate + NADH + H+ (R04426, EC 1.1.1.85). Catalysed by 3-isopropylmalate dehydrogenase: leuB (G5V57_10505). Then: 4-Methyl-2-oxopentanoate + CO2 <=> (2S)-2-Isopropyl-3-oxosuccinate (R01652). Non-enzymatic.

## dTDP-L-Rha biosynthesis, Glc-1P => dTDP-L-Rha (module M00793, complete in this genome)
(1) D-Glucose 1-phosphate <=> dTDP-glucose. dTTP + D-Glucose 1-phosphate <=> Diphosphate + dTDP-glucose (R02328, EC 2.7.7.24). Catalysed by glucose-1-phosphate thymidylyltransferase: rfbA (G5V57_14430), rfbA (G5V57_31575).
(2) dTDP-glucose <=> dTDP-4-oxo-6-deoxy-D-glucose. dTDP-glucose <=> dTDP-4-oxo-6-deoxy-D-glucose + H2O (R06513, EC 4.2.1.46). Catalysed by dTDP-glucose 4,6-dehydratase: rfbB (G5V57_14445), rfbB (G5V57_31585), G5V57_33020.
(3) dTDP-4-oxo-6-deoxy-D-glucose <=> dTDP-4-dehydro-beta-L-rhamnose (R06514, EC 5.1.3.13). Catalysed by dTDP-4-dehydrorhamnose 3,5-epimerase: rfbC (G5V57_14435), rfbC (G5V57_28750), rfbC (G5V57_31515), rfbC (G5V57_31590).
(4) dTDP-4-dehydro-beta-L-rhamnose <=> dTDP-L-rhamnose. dTDP-L-rhamnose + NADP+ <=> dTDP-4-dehydro-beta-L-rhamnose + NADPH + H+ (R02777, EC 1.1.1.133). Catalysed by dTDP-4-dehydrorhamnose reductase: G5V57_14400, rfbD (G5V57_14440), rfbD (G5V57_31580).

## Cysteine biosynthesis, serine => cysteine (module M00021, complete in this genome)
(1) L-Serine <=> O-Acetyl-L-serine. L-Serine + Acetyl-CoA <=> O-Acetyl-L-serine + CoA (R00586, EC 2.3.1.30). Catalysed by serine O-acetyltransferase: cysE (G5V57_30205).
(2) O-Acetyl-L-serine + Hydrogen sulfide <=> L-Cysteine. O-Acetyl-L-serine + Hydrogen sulfide <=> L-Cysteine + Acetate (R00897, EC 2.5.1.47). Catalysed by cysteine synthase: G5V57_18825, G5V57_19575, G5V57_29925.

## Heme biosynthesis, plants and bacteria, glutamate => heme (module M00121, partly present)
(1) L-Glutamate <=> L-Glutamyl-tRNA(Glu). tRNA(Glu) + L-Glutamate + ATP <=> L-Glutamyl-tRNA(Glu) + Diphosphate + AMP (R05578, EC 6.1.1.17). Catalysed by glutamyl-tRNA synthetase: G5V57_21575, G5V57_27960.
(2) L-Glutamyl-tRNA(Glu) <=> (S)-4-Amino-5-oxopentanoate. Reaction R04109. No gene is listed for this step.
(3) (S)-4-Amino-5-oxopentanoate <=> 5-Aminolevulinate. 5-Aminolevulinate <=> (S)-4-Amino-5-oxopentanoate (R02272, EC 5.4.3.8). Catalysed by glutamate-1-semialdehyde 2,1-aminomutase: G5V57_02635, G5V57_04275, G5V57_30260.
(4) 5-Aminolevulinate <=> Porphobilinogen. 2 5-Aminolevulinate <=> Porphobilinogen + 2 H2O (R00036, EC 4.2.1.24). Catalysed by porphobilinogen synthase: hemB (G5V57_25995).
(5) Porphobilinogen <=> Hydroxymethylbilane. 4 Porphobilinogen + H2O <=> Hydroxymethylbilane + 4 Ammonia (R00084, EC 2.5.1.61). Catalysed by hydroxymethylbilane synthase: hemC (G5V57_09930).
(6) Hydroxymethylbilane <=> Uroporphyrinogen III. Hydroxymethylbilane <=> Uroporphyrinogen III + H2O (R03165, EC 4.2.1.75). Catalysed by uroporphyrinogen-III synthase: G5V57_09935.
(7) Uroporphyrinogen III <=> Coproporphyrinogen III. Uroporphyrinogen III <=> Coproporphyrinogen III + 4 CO2 (R03197, EC 4.1.1.37). Catalysed by uroporphyrinogen decarboxylase: G5V57_11005.
(8) Coproporphyrinogen III <=> Protoporphyrinogen IX. Coproporphyrinogen III + Oxygen <=> Protoporphyrinogen IX + 2 CO2 + 2 H2O (R03220, EC 1.3.3.3). Catalysed by coproporphyrinogen III oxidase: hemF (G5V57_00995). Alternatively: Coproporphyrinogen III + 2 S-Adenosyl-L-methionine <=> Protoporphyrinogen IX + 2 CO2 + 2 L-Methionine + 2 5'-Deoxyadenosine (R06895, EC 1.3.98.3). Catalysed by oxygen-independent coproporphyrinogen III oxidase: hemN (G5V57_06785).
(9) Protoporphyrinogen IX => Protoporphyrin. Protoporphyrinogen IX + 3 Quinone <=> Protoporphyrin + 3 Hydroquinone (R09489, EC 1.3.5.3). Catalysed by menaquinone-dependent protoporphyrinogen oxidase: G5V57_26945. Alternatively: Protoporphyrinogen IX + 3 Acceptor <=> Protoporphyrin + 3 Reduced acceptor (R12605, EC 1.3.99.-). Catalysed by protoporphyrinogen IX oxidase: hemJ (G5V57_11000).
(10) Protoporphyrin <=> Heme. Protoporphyrin + Fe2+ <=> Heme + 2 H+ (R00310, EC 4.98.1.1). Catalysed by protoporphyrin/coproporphyrin ferrochelatase: G5V57_03970.

## Histidine biosynthesis, PRPP => histidine (module M00026, partly present)
(1) 5-Phospho-alpha-D-ribose 1-diphosphate <=> 1-(5-Phospho-D-ribosyl)-ATP. 1-(5-Phospho-D-ribosyl)-ATP + Diphosphate <=> ATP + 5-Phospho-alpha-D-ribose 1-diphosphate (R01071, EC 2.4.2.17). Catalysed by ATP phosphoribosyltransferase: G5V57_32915.
(2) 1-(5-Phospho-D-ribosyl)-ATP <=> Phosphoribosyl-AMP. 1-(5-Phospho-D-ribosyl)-ATP + H2O <=> Phosphoribosyl-AMP + Diphosphate (R04035, EC 3.6.1.31). Catalysed by phosphoribosyl-ATP pyrophosphohydrolase: G5V57_11110.
(3) Phosphoribosyl-AMP <=> 5-(5-Phospho-D-ribosylaminoformimino)-1-(5-phosphoribosyl)-imidazole-4-carboxamide. Phosphoribosyl-AMP + H2O <=> 5-(5-Phospho-D-ribosylaminoformimino)-1-(5-phosphoribosyl)-imidazole-4-carboxamide (R04037, EC 3.5.4.19). Catalysed by phosphoribosyl-AMP cyclohydrolase: hisI (G5V57_30115).
(4) 5-(5-Phospho-D-ribosylaminoformimino)-1-(5-phosphoribosyl)-imidazole-4-carboxamide <=> N-(5'-Phospho-D-1'-ribulosylformimino)-5-amino-1-(5''-phospho-D-ribosyl)-4-imidazolecarboxamide (R04640, EC 5.3.1.16). Catalysed by phosphoribosylformimino-5-aminoimidazole carboxamide ribotide isomerase: hisA (G5V57_11095).
(5) N-(5'-Phospho-D-1'-ribulosylformimino)-5-amino-1-(5''-phospho-D-ribosyl)-4-imidazolecarboxamide <=> D-erythro-1-(Imidazol-4-yl)glycerol 3-phosphate. N-(5'-Phospho-D-1'-ribulosylformimino)-5-amino-1-(5''-phospho-D-ribosyl)-4-imidazolecarboxamide + L-Glutamine <=> D-erythro-1-(Imidazol-4-yl)glycerol 3-phosphate + 1-(5'-Phosphoribosyl)-5-amino-4-imidazolecarboxamide + L-Glutamate (R04558, EC 4.3.2.10). Catalysed by imidazole glycerol-phosphate synthase subunit HisF: hisF (G5V57_11100); imidazole glycerol-phosphate synthase subunit HisH: hisH (G5V57_11090).
(6) D-erythro-1-(Imidazol-4-yl)glycerol 3-phosphate <=> 3-(Imidazol-4-yl)-2-oxopropyl phosphate. D-erythro-1-(Imidazol-4-yl)glycerol 3-phosphate <=> 3-(Imidazol-4-yl)-2-oxopropyl phosphate + H2O (R03457, EC 4.2.1.19). Catalysed by imidazoleglycerol-phosphate dehydratase: hisB (G5V57_11080).
(7) 3-(Imidazol-4-yl)-2-oxopropyl phosphate <=> L-Histidinol phosphate. L-Histidinol phosphate + 2-Oxoglutarate <=> 3-(Imidazol-4-yl)-2-oxopropyl phosphate + L-Glutamate (R03243, EC 2.6.1.9). Catalysed by histidinol-phosphate aminotransferase: G5V57_10760, G5V57_25640, G5V57_32570.
(8) L-Histidinol phosphate <=> L-Histidinol. Reaction R03013. No gene is listed for this step.
(9) L-Histidinol <=> L-Histidinal. L-Histidinol + NAD+ <=> L-Histidinal + NADH + H+ (R03012, EC 1.1.1.23). Catalysed by histidinol dehydrogenase: hisD (G5V57_08805), hisD (G5V57_29345).
(10) L-Histidinal <=> L-Histidine. L-Histidinal + H2O + NAD+ <=> L-Histidine + NADH + H+ (R01163, EC 1.1.1.23). Catalysed by histidinol dehydrogenase: hisD.

## Photorespiration (module M00532, partly present)
(1) D-Ribulose 1,5-bisphosphate <=> 2-Phosphoglycolate + 3-Phospho-D-glycerate. Reaction R03140. No gene is listed for this step.
(2) 2-Phosphoglycolate <=> Glycolate. 2-Phosphoglycolate + H2O <=> Glycolate + Orthophosphate (R01334, EC 3.1.3.18). Catalysed by phosphoglycolate phosphatase: gph (G5V57_21705), G5V57_21990, G5V57_27605, G5V57_30050.
(3) Glycolate + Oxygen <=> Glyoxylate + Hydrogen peroxide (R00475, EC 1.1.3.15). Catalysed by glycolate dehydrogenase FAD-binding subunit: G5V57_32970; glycolate dehydrogenase iron-sulfur subunit: glcF (G5V57_32975).
(4) Hydrogen peroxide <=> Oxygen. 2 Hydrogen peroxide <=> Oxygen + 2 H2O (R00009, EC 1.11.1.6). Catalysed by catalase: G5V57_04265.
(5) From the product of step 3: Glyoxylate + L-Glutamate <=> 2-Oxoglutarate + Glycine. Glycine + 2-Oxoglutarate <=> Glyoxylate + L-Glutamate (R00372, EC 2.6.1.44). Catalysed by alanine-glyoxylate transaminase / (R)-3-amino-2-methylpropionate-pyruvate transaminase: G5V57_29550; alanine-glyoxylate transaminase / serine-glyoxylate transaminase / serine-pyruvate transaminase: G5V57_13000.
* Alternative to step 5: Glyoxylate => Glycine. L-Alanine + Glyoxylate <=> Pyruvate + Glycine (R00369, EC 2.6.1.44). Catalysed by alanine-glyoxylate transaminase / (R)-3-amino-2-methylpropionate-pyruvate transaminase: G5V57_29550; alanine-glyoxylate transaminase / serine-glyoxylate transaminase / serine-pyruvate transaminase: G5V57_13000.
(6) Glycine <=> L-Serine. 5,10-Methylenetetrahydrofolate + Glycine + H2O <=> Tetrahydrofolate + L-Serine (R00945, EC 2.1.2.1). Catalysed by glycine hydroxymethyltransferase: G5V57_26045, G5V57_29085.
(7) L-Serine + Glyoxylate <=> Hydroxypyruvate + Glycine (R00588, EC 2.6.1.45). Catalysed by alanine-glyoxylate transaminase / serine-glyoxylate transaminase / serine-pyruvate transaminase: G5V57_13000.
(8) Hydroxypyruvate <=> D-Glycerate. D-Glycerate + NAD+ <=> Hydroxypyruvate + NADH + H+ (R01388, EC 1.1.1.26, 1.1.1.81). Catalysed by glyoxylate reductase: G5V57_14155; glyoxylate/hydroxypyruvate reductase: G5V57_04400, G5V57_14590. Alternatively: D-Glycerate + NADP+ <=> Hydroxypyruvate + NADPH + H+ (R01392, EC 1.1.1.79, 1.1.1.81). Catalysed by glyoxylate/hydroxypyruvate reductase: G5V57_04400, G5V57_14590.
(9) D-Glycerate <=> 3-Phospho-D-glycerate. Reaction R01514. No gene is listed for this step.
(10) From the product of step 7: Glycine <=> Ammonia. Glycine + Tetrahydrofolate + NAD+ <=> 5,10-Methylenetetrahydrofolate + Ammonia + CO2 + NADH + H+ (R01221, EC 1.4.1.27). Catalysed by glycine cleavage system P protein (glycine dehydrogenase): gcvP (G5V57_16540); dihydrolipoyl dehydrogenase: G5V57_09600, lpdA (G5V57_27570); glycine cleavage system T protein (aminomethyltransferase): gcvT (G5V57_16530), G5V57_22960; glycine cleavage system H protein: gcvH (G5V57_16535).

## Riboflavin biosynthesis, plants and bacteria, GTP => riboflavin/FMN/FAD (module M00125, partly present)
(1) GTP <=> 2,5-Diamino-6-(5-phospho-D-ribosylamino)pyrimidin-4(3H)-one. GTP + 4 H2O <=> Formate + 2,5-Diamino-6-(5-phospho-D-ribosylamino)pyrimidin-4(3H)-one + 2 Orthophosphate (R00425, EC 3.5.4.25). Catalysed by 3,4-dihydroxy 2-butanone 4-phosphate synthase / GTP cyclohydrolase II: ribB (G5V57_18950).
(2) 2,5-Diamino-6-(5-phospho-D-ribosylamino)pyrimidin-4(3H)-one <=> 5-Amino-6-(5'-phosphoribosylamino)uracil. 2,5-Diamino-6-(5-phospho-D-ribosylamino)pyrimidin-4(3H)-one + H2O <=> 5-Amino-6-(5'-phosphoribosylamino)uracil + Ammonia (R03459, EC 3.5.4.26). Catalysed by diaminohydroxyphosphoribosylaminopyrimidine deaminase / 5-amino-6-(5-phosphoribosylamino)uracil reductase: ribD (G5V57_26060).
(3) 5-Amino-6-(5'-phosphoribosylamino)uracil <=> 5-Amino-6-(5'-phospho-D-ribitylamino)uracil. 5-Amino-6-(5'-phospho-D-ribitylamino)uracil + NADP+ <=> 5-Amino-6-(5'-phosphoribosylamino)uracil + NADPH + H+ (R03458, EC 1.1.1.193). Catalysed by diaminohydroxyphosphoribosylaminopyrimidine deaminase / 5-amino-6-(5-phosphoribosylamino)uracil reductase: ribD.
(4) 5-Amino-6-(5'-phospho-D-ribitylamino)uracil <=> 5-Amino-6-(1-D-ribitylamino)uracil. Reaction R07280. No gene is listed for this step.
(5) New starting compound: D-Ribulose 5-phosphate <=> L-3,4-Dihydroxybutan-2-one 4-phosphate. D-Ribulose 5-phosphate <=> L-3,4-Dihydroxybutan-2-one 4-phosphate + Formate (R07281, EC 4.1.99.12). Catalysed by 3,4-dihydroxy 2-butanone 4-phosphate synthase / GTP cyclohydrolase II: ribB.
(6) 5-Amino-6-(1-D-ribitylamino)uracil + L-3,4-Dihydroxybutan-2-one 4-phosphate <=> 6,7-Dimethyl-8-(D-ribityl)lumazine. 5-Amino-6-(1-D-ribitylamino)uracil + L-3,4-Dihydroxybutan-2-one 4-phosphate <=> 6,7-Dimethyl-8-(D-ribityl)lumazine + 2 H2O + Orthophosphate (R04457, EC 2.5.1.78). Catalysed by 6,7-dimethyl-8-ribityllumazine synthase: G5V57_26070.
(7) 6,7-Dimethyl-8-(D-ribityl)lumazine <=> Riboflavin. 2 6,7-Dimethyl-8-(D-ribityl)lumazine <=> Riboflavin + 5-Amino-6-(1-D-ribitylamino)uracil (R00066, EC 2.5.1.9). Catalysed by riboflavin synthase: G5V57_26065.
(8) Riboflavin <=> FMN. ATP + Riboflavin <=> ADP + FMN (R00549, EC 2.7.1.26). Catalysed by riboflavin kinase / FMN adenylyltransferase: G5V57_16310.
(9) FMN <=> FAD. ATP + FMN <=> Diphosphate + FAD (R00161, EC 2.7.7.2). Catalysed by riboflavin kinase / FMN adenylyltransferase: G5V57_16310.

## Lysine biosynthesis, DAP aminotransferase pathway, aspartate => lysine (module M00527, partly present)
(1) L-Aspartate <=> 4-Phospho-L-aspartate. ATP + L-Aspartate <=> ADP + 4-Phospho-L-aspartate (R00480, EC 2.7.2.4). Catalysed by aspartate kinase: G5V57_04850, G5V57_33290.
(2) 4-Phospho-L-aspartate <=> L-Aspartate 4-semialdehyde. L-Aspartate 4-semialdehyde + Orthophosphate + NADP+ <=> 4-Phospho-L-aspartate + NADPH + H+ (R02291, EC 1.2.1.11). Catalysed by aspartate-semialdehyde dehydrogenase: G5V57_10485.
(3) L-Aspartate 4-semialdehyde <=> (2S,4S)-4-Hydroxy-2,3,4,5-tetrahydrodipicolinate. L-Aspartate 4-semialdehyde + Pyruvate <=> (2S,4S)-4-Hydroxy-2,3,4,5-tetrahydrodipicolinate + H2O (R10147, EC 4.3.3.7). Catalysed by 4-hydroxy-tetrahydrodipicolinate synthase: G5V57_11295, G5V57_20375, G5V57_27255, G5V57_27510.
(4) (2S,4S)-4-Hydroxy-2,3,4,5-tetrahydrodipicolinate <=> 2,3,4,5-Tetrahydrodipicolinate. 2,3,4,5-Tetrahydrodipicolinate + NAD+ + H2O <=> (2S,4S)-4-Hydroxy-2,3,4,5-tetrahydrodipicolinate + NADH + H+ (R04198, EC 1.17.1.8). Catalysed by 4-hydroxy-tetrahydrodipicolinate reductase: G5V57_14260. Alternatively: 2,3,4,5-Tetrahydrodipicolinate + NADP+ + H2O <=> (2S,4S)-4-Hydroxy-2,3,4,5-tetrahydrodipicolinate + NADPH + H+ (R04199, EC 1.17.1.8). Catalysed by 4-hydroxy-tetrahydrodipicolinate reductase: G5V57_14260.
(5) 2,3,4,5-Tetrahydrodipicolinate <=> LL-2,6-Diaminoheptanedioate. Reaction R07613. No gene is listed for this step.
(6) LL-2,6-Diaminoheptanedioate <=> meso-2,6-Diaminoheptanedioate (R02735, EC 5.1.1.7). Catalysed by diaminopimelate epimerase: G5V57_07725.
(7) meso-2,6-Diaminoheptanedioate <=> L-Lysine. meso-2,6-Diaminoheptanedioate <=> L-Lysine + CO2 (R00451, EC 4.1.1.20). Catalysed by diaminopimelate decarboxylase: lysA (G5V57_10695).

## C5 isoprenoid biosynthesis, non-mevalonate pathway (module M00096, partly present)
(1) D-Glyceraldehyde 3-phosphate + Pyruvate <=> 1-Deoxy-D-xylulose 5-phosphate. Pyruvate + D-Glyceraldehyde 3-phosphate <=> 1-Deoxy-D-xylulose 5-phosphate + CO2 (R05636, EC 2.2.1.7). Catalysed by 1-deoxy-D-xylulose-5-phosphate synthase: dxs (G5V57_22090).
(2) 1-Deoxy-D-xylulose 5-phosphate <=> 2-C-Methyl-D-erythritol 4-phosphate. Reaction R05688. No gene is listed for this step.
(3) 2-C-Methyl-D-erythritol 4-phosphate <=> 4-(Cytidine 5'-diphospho)-2-C-methyl-D-erythritol. 2-C-Methyl-D-erythritol 4-phosphate + CTP <=> 4-(Cytidine 5'-diphospho)-2-C-methyl-D-erythritol + Diphosphate (R05633, EC 2.7.7.60). Catalysed by 2-C-methyl-D-erythritol 4-phosphate cytidylyltransferase / 2-C-methyl-D-erythritol 2,4-cyclodiphosphate synthase: G5V57_27685.
(4) 4-(Cytidine 5'-diphospho)-2-C-methyl-D-erythritol <=> 2-Phospho-4-(cytidine 5'-diphospho)-2-C-methyl-D-erythritol. 4-(Cytidine 5'-diphospho)-2-C-methyl-D-erythritol + ATP <=> 2-Phospho-4-(cytidine 5'-diphospho)-2-C-methyl-D-erythritol + ADP (R05634, EC 2.7.1.148). Catalysed by 4-diphosphocytidyl-2-C-methyl-D-erythritol kinase: G5V57_16680.
(5) 2-Phospho-4-(cytidine 5'-diphospho)-2-C-methyl-D-erythritol <=> 2-C-Methyl-D-erythritol 2,4-cyclodiphosphate. 2-Phospho-4-(cytidine 5'-diphospho)-2-C-methyl-D-erythritol <=> 2-C-Methyl-D-erythritol 2,4-cyclodiphosphate + CMP (R05637, EC 4.6.1.12). Catalysed by 2-C-methyl-D-erythritol 4-phosphate cytidylyltransferase / 2-C-methyl-D-erythritol 2,4-cyclodiphosphate synthase: G5V57_27685.
(6) 2-C-Methyl-D-erythritol 2,4-cyclodiphosphate <=> 1-Hydroxy-2-methyl-2-butenyl 4-diphosphate. 2-C-Methyl-D-erythritol 2,4-cyclodiphosphate + 2 Reduced ferredoxin <=> 1-Hydroxy-2-methyl-2-butenyl 4-diphosphate + H2O + 2 Oxidized ferredoxin (R08689, EC 1.17.7.1). Catalysed by (E)-4-hydroxy-3-methylbut-2-enyl-diphosphate synthase: ispG (G5V57_05770). Alternatively: 1-Hydroxy-2-methyl-2-butenyl 4-diphosphate + H2O + Oxidized flavodoxin <=> 2-C-Methyl-D-erythritol 2,4-cyclodiphosphate + Reduced flavodoxin (R10859, EC 1.17.7.3). Catalysed by (E)-4-hydroxy-3-methylbut-2-enyl-diphosphate synthase: ispG.
(7) 1-Hydroxy-2-methyl-2-butenyl 4-diphosphate <=> Isopentenyl diphosphate. 1-Hydroxy-2-methyl-2-butenyl 4-diphosphate + 2 Reduced ferredoxin + 2 H+ <=> Isopentenyl diphosphate + 2 Oxidized ferredoxin + H2O (R05884, EC 1.17.7.4). Catalysed by 4-hydroxy-3-methylbut-2-en-1-yl diphosphate reductase: ispH (G5V57_16525).
(8) Isopentenyl diphosphate <=> Dimethylallyl diphosphate. Reaction R01123. No gene is listed for this step.

## Siroheme biosynthesis, glutamyl-tRNA => siroheme (module M00846, partly present)
(1) L-Glutamyl-tRNA(Glu) <=> (S)-4-Amino-5-oxopentanoate. Reaction R04109. No gene is listed for this step.
(2) (S)-4-Amino-5-oxopentanoate <=> 5-Aminolevulinate. Reaction R02272 (G5V57_02635, G5V57_04275, G5V57_30260), as in step 3 of module M00121.
(3) 5-Aminolevulinate <=> Porphobilinogen. Reaction R00036 (hemB), as in step 4 of module M00121.
(4) Porphobilinogen <=> Hydroxymethylbilane. Reaction R00084 (hemC), as in step 5 of module M00121.
(5) Hydroxymethylbilane <=> Uroporphyrinogen III. Reaction R03165 (G5V57_09935), as in step 6 of module M00121.
(6) Uroporphyrinogen III <=> Precorrin 2. 2 S-Adenosyl-L-methionine + Uroporphyrinogen III <=> 2 S-Adenosyl-L-homocysteine + Precorrin 2 (R03194, EC 2.1.1.107). Catalysed by uroporphyrin-III C-methyltransferase / precorrin-2 dehydrogenase / sirohydrochlorin ferrochelatase: cobA (G5V57_28960).
(7) Precorrin 2 <=> Sirohydrochlorin. Precorrin 2 + NAD+ <=> Sirohydrochlorin + NADH + H+ (R03947, EC 1.3.1.76). Catalysed by uroporphyrin-III C-methyltransferase / precorrin-2 dehydrogenase / sirohydrochlorin ferrochelatase: cobA.
(8) Sirohydrochlorin <=> Siroheme. Siroheme + 2 H+ <=> Fe2+ + Sirohydrochlorin (R02864, EC 4.99.1.4). Catalysed by uroporphyrin-III C-methyltransferase / precorrin-2 dehydrogenase / sirohydrochlorin ferrochelatase: cobA.

## Glyoxylate cycle (module M00012, partly present)
(1) Acetyl-CoA + Oxaloacetate <=> Citrate. Citrate + CoA <=> Acetyl-CoA + H2O + Oxaloacetate (R00351, EC 2.3.3.1). Catalysed by citrate synthase: gltA (G5V57_27955).
(2) Citrate <=> cis-Aconitate. Citrate <=> cis-Aconitate + H2O (R01325, EC 4.2.1.3). Catalysed by aconitate hydratase A / 2-methylisocitrate dehydratase: acnA (G5V57_07775).
(3) cis-Aconitate <=> Isocitrate. Isocitrate <=> cis-Aconitate + H2O (R01900, EC 4.2.1.3). Catalysed by aconitate hydratase A / 2-methylisocitrate dehydratase: acnA.
(4) Isocitrate <=> Glyoxylate. Reaction R00479. No gene is listed for this step.
(5) Acetyl-CoA + Glyoxylate <=> (S)-Malate. (S)-Malate + CoA <=> Acetyl-CoA + H2O + Glyoxylate (R00472, EC 2.3.3.9). Catalysed by malate synthase: aceB (G5V57_32980).
(6) (S)-Malate <=> Oxaloacetate. (S)-Malate + NAD+ <=> Oxaloacetate + NADH + H+ (R00342, EC 1.1.1.37). Catalysed by malate dehydrogenase: mdh (G5V57_09625).

## Threonine biosynthesis, aspartate => homoserine => threonine (module M00018, partly present)
(1) L-Aspartate <=> 4-Phospho-L-aspartate. Reaction R00480 (G5V57_04850, G5V57_33290), as in step 1 of module M00527.
(2) 4-Phospho-L-aspartate <=> L-Aspartate 4-semialdehyde. Reaction R02291 (G5V57_10485), as in step 2 of module M00527.
